Cardiolipin Biosynthesis CL(11:0/a-17:0/i-18:0/24:0) (SMP0260937)

Organism: Mus musculus
Category: Metabolite Pathway / Metabolic

Description:
Cardiolipin (CL) is an important component of the inner mitochondrial membrane where it constitutes about 20% of the total lipid composition. It is essential for the optimal function of numerous enzymes that are involved in mitochondrial energy metabolism (Wikipedia). Cardiolipin biosynthesis occurs mainly in the mitochondria, but there also exists an alternative synthesis route for CDP-diacylglycerol that takes place in the endoplasmic reticulum. This second route may supplement this pathway. All membrane-localized enzymes are coloured dark green in the image. First, dihydroxyacetone phosphate (or glycerone phosphate) from glycolysis is used by the cytosolic enzyme glycerol-3-phosphate dehydrogenase [NAD(+)] to synthesize sn-glycerol 3-phosphate. Second, the mitochondrial outer membrane enzyme glycerol-3-phosphate acyltransferase esterifies an acyl-group to the sn-1 position of sn-glycerol 3-phosphate to form 1-acyl-sn-glycerol 3-phosphate (lysophosphatidic acid or LPA). Third, the enzyme 1-acyl-sn-glycerol-3-phosphate acyltransferase converts LPA into phosphatidic acid (PA or 1,2-diacyl-sn-glycerol 3-phosphate) by esterifying an acyl-group to the sn-2 position of the glycerol backbone. PA is then transferred to the inner mitochondrial membrane to continue cardiolipin synthesis. Fourth, magnesium-dependent phosphatidate cytidylyltransferase catalyzes the conversion of PA into CDP-diacylglycerol. Fifth, CDP-diacylglycerol--glycerol-3-phosphate 3-phosphatidyltransferase synthesizes phosphatidylglycerophosphate (PGP). Sixth, phosphatidylglycerophosphatase and protein-tyrosine phosphatase dephosphorylates PGP to form phosphatidylglycerol (PG). Last, cardiolipin synthase catalyzes the synthesis of cardiolipin by transferring a phosphatidyl group from a second CDP-diacylglycerol to PG. It requires a divalent metal cation cofactor.

References:
PMID 3027100, PMID 3755721, PMID 3015943, PMID 1721057, PMID 16682971, PMID 16141072